One subsystem of Model Exported from COBRA Toolbox (emilpaulitz/PCM), a genome-scale metabolic model of an organism or community that the file does not name: 3 reactions and 12 genes.

1. Carbamoyl-phosphate:L-ornithine carbamoyltransferase, EC 2.1.3.3
   L-Ornithine + Carbamoyl phosphate <-> Orthophosphate + L-Citrulline  (chloroplast)
   Genes: lcl_NC_035439.2_prot_XP_022038802.1_647

2. CBP synthase, EC 6.3.5.5
   H2O, water + 2 Adenosine 5-triphosphate + Glutamine + Bicarbonate -> 2 Adenosine 5-diphosphate + Orthophosphate + Glutamate + 2 H+, proton + Carbamoyl phosphate  (chloroplast)
   Genes: (lcl_NC_035441.2_prot_XP_021982013.1_1861 or lcl_NC_035447.2_prot_XP_022013286.1_4694) and At3g27740

3. Gln synthetase, EC 6.3.1.2
   Adenosine 5-triphosphate + Ammonia + Glutamate -> Adenosine 5-diphosphate + Orthophosphate + Glutamine + H+, proton  (chloroplast)
   Genes: LOC110886282 or LOC110894104 or lcl_NC_035439.2_prot_XP_021972828.1_1239 or lcl_NC_035442.2_prot_XP_021989757.1_3409 or lcl_NC_035444.2_prot_XP_021996970.1_607 or lcl_NC_035447.2_prot_XP_022012229.1_2673 or lcl_NC_035448.2_prot_XP_022016104.1_5138 or lcl_NC_035448.2_prot_XP_035841723.1_2204

Subsystem: MetaCyc:ornithine-citrulline shuttle